AGORA2 Staphylococcus epidermidis VCU127: Glyoxylate and dicarboxylate metabolism
Organism: Staphylococcus epidermidis VCU127
6 reactions and 13 genes.

reaction | equation | compartment | EC | gene rule | PMID
2-Hydroxy-3-oxoadipate glyoxylate-lyase (carboxylating) | 2-Hydroxy-3-oxoadipate + CO2 ⇌ 2-Oxoglutarate + glyoxylate + H+ | cytosol | - | SEVCU127_RS02565 | -
glu-L[c]:ferredoxin oxidoreductase (transaminating) | Oxidized ferredoxin + 2 L-glutamate ⇌ 2-Oxoglutarate + Reduced ferredoxin + L-glutamine | cytosol | 1.4.7.1 | 904343.3.2079_5.peg | -
Glyoxylate Oxidase | glyoxylate + H2O + NAD+ → 2 H+ + NADH + oxalate(2-) | cytosol | - | SEVCU127_RS01965 or SEVCU127_RS00170 or EQW00_RS04095 [WP_001832742.1] or EQW00_RS04705 [WP_001830423.1] or EQW00_RS02325 [WP_002438147.1] or aldA [WP_002456035.1] | -
Glycolate dehydrogenase (NAD) | glyoxylate + H+ + NADH → glycolate + NAD+ | cytosol | 1.1.1.26 | ((SEVCU127_RS03825 or SEVCU127_RS09395) and (SEVCU127_RS09395 or SEVCU127_RS03825)) or (SEVCU127_RS03825 or SEVCU127_RS09395) | -
Glycolate Dehydrogenase (NADP) | glyoxylate + H+ + NADPH → glycolate + NADP+ | cytosol | 1.1.1.79 | (SEVCU127_RS09395 or SEVCU127_RS03825) and (SEVCU127_RS09395 or SEVCU127_RS03825) | -
Phosphoglycolate Phosphatase | 2-phosphonatoglycolate(3-) + H2O → glycolate + phosphate | cytosol | 3.1.3.18 | SEVCU127_RS04350 or EQW00_RS11025 [WP_001832318.1] or EQW00_RS03170 [WP_002469500.1] | -